Organism: Bos taurus
Category: Metabolic

Summary
A triglyceride (TG, triacylglycerol, TAG, or triacylglyceride) is an ester derived from glycerol and three fatty acids. Triglycerides are the main constituents of body fat in humans and other animals, as well as vegetable fat. They are also present in the blood to enable the bidirectional transference of adipose fat and blood glucose from the liver, and are a major component of human skin oils (Wikipedia). De novo biosynthesis of triglycerides is also known as the phosphatidic acid pathway, and it is mainly associated with the liver and adipose tissue. All membrane-localized enzymes are coloured dark green in the image. First, dihydroxyacetone phosphate (or glycerone phosphate) from glycolysis is used by the cytosolic enzyme glycerol-3-phosphate dehydrogenase [NAD(+)] to synthesize sn-glycerol 3-phosphate. Second, the mitochondrial outer membrane enzyme glycerol-3-phosphate acyltransferase esterifies an acyl-group to the sn-1 position of sn-glycerol 3-phosphate to form 1-acyl-sn-glycerol 3-phosphate (lysophosphatidic acid or LPA). The next three steps are localized to the endoplasmic reticulum membrane. The enzyme 1-acyl-sn-glycerol-3-phosphate acyltransferase converts LPA into phosphatidic acid (1,2-diacyl-sn-glycerol 3-phosphate) by esterifying an acyl-group to the sn-2 position of the glycerol backbone. Next, magnesium-dependent phosphatidate phosphatase catalyzes the conversion of phosphatidic acid into diacylglycerol. Last, the enzyme diacylglycerol O-acyltransferase synthesizes triacylglycerol from diacylglycerol and a fatty acyl-CoA.

Steps
1. NADH + Dihydroxyacetone phosphate + Hydrogen Ion => NAD + Glycerol 3-phosphate; enzyme: Glycerol-3-phosphate dehydrogenase [NAD(+)], cytoplasmic (GPD1)
2. Anteisopentacosanoyl-CoA + Glycerol 3-phosphate => Coenzyme A + LPA(a-25:0/0:0); enzyme: Dihydroxyacetone phosphate acyltransferase (GNPAT)
3. Transport: LPA(a-25:0/0:0) [Mitochondrial Outer Membrane] => LPA(a-25:0/0:0) [Endoplasmic Reticulum Membrane]
4. LPA(a-25:0/0:0) + Tetradecanoyl-CoA => Coenzyme A + PA(a-25:0/14:0); enzyme: 1-acyl-sn-glycerol-3-phosphate acyltransferase alpha (AGPAT1)
5. Water + PA(a-25:0/14:0) => DG(a-25:0/14:0/0:0) + Phosphate; enzyme: Lipin 1 (LPIN1)
6. Palmityl-CoA + DG(a-25:0/14:0/0:0) => Coenzyme A + TG(a-25:0/14:0/16:0); enzyme: Diacylglycerol O-acyltransferase 1 (DGAT1)

Linked pathways
Glycolysis via Dihydroxyacetone phosphate

Proteins
Glycerol-3-phosphate dehydrogenase [NAD(+)], cytoplasmic (GPD1, Q5EA88); Dihydroxyacetone phosphate acyltransferase (GNPAT, A4IF87); Lipin 1 (LPIN1, E1BPE8); Diacylglycerol O-acyltransferase 1 (DGAT1, Q8MK44); 1-acyl-sn-glycerol-3-phosphate acyltransferase alpha (AGPAT1, Q95JH2)

Metabolites
Anteisopentacosanoyl-CoA; Coenzyme A; DG(a-25:0/14:0/0:0); Dihydroxyacetone phosphate; Glycerol 3-phosphate; Hydrogen Ion; LPA(a-25:0/0:0); NAD; NADH; PA(a-25:0/14:0); Palmityl-CoA; Phosphate; TG(a-25:0/14:0/16:0); Tetradecanoyl-CoA; Water

Pathway: De Novo Triacylglycerol Biosynthesis TG(a-25:0/14:0/16:0) (SMP0110712, PW111755)